# O-Antigen nucleotide sugar biosynthesis - Bacillus sp. SD-4
KEGG pathway basd00541
Organism: Bacillus sp. SD-4 (Prokaryotes > Bacteria > Bacilli > Bacillus)
Derived from the reference map by orthology, which does not show that the pathway is active here.
Class: Metabolism > Glycan biosynthesis and metabolism

## dTDP-L-Rha biosynthesis, Glc-1P => dTDP-L-Rha (module M00793, complete in this genome)
Step 1: D-Glucose 1-phosphate => dTDP-glucose. dTTP + D-Glucose 1-phosphate <=> Diphosphate + dTDP-glucose (R02328, EC 2.7.7.24). Catalysed by glucose-1-phosphate thymidylyltransferase: LCG60_15240.
Step 2: dTDP-glucose => dTDP-4-oxo-6-deoxy-D-glucose. dTDP-glucose <=> dTDP-4-oxo-6-deoxy-D-glucose + H2O (R06513, EC 4.2.1.46). Catalysed by dTDP-glucose 4,6-dehydratase: rfbB (LCG60_15230).
Step 3: dTDP-4-oxo-6-deoxy-D-glucose <=> dTDP-4-dehydro-beta-L-rhamnose (R06514, EC 5.1.3.13). Catalysed by dTDP-4-dehydrorhamnose 3,5-epimerase: rfbC (LCG60_15235).
Step 4: dTDP-4-dehydro-beta-L-rhamnose => dTDP-L-rhamnose. dTDP-L-rhamnose + NADP+ <=> dTDP-4-dehydro-beta-L-rhamnose + NADPH + H+ (R02777, EC 1.1.1.133). Catalysed by dTDP-4-dehydrorhamnose reductase: rfbD (LCG60_15225).

## UDP-XylNAc biosynthesis, UDP-GlcNAc => UDP-XylNAc (module M01005, complete in this genome)
Step 1: UDP-N-acetyl-alpha-D-glucosamine => UDP-N-acetyl-2-amino-2-deoxy-D-glucuronate. UDP-N-acetyl-alpha-D-glucosamine + 2 NAD+ + H2O <=> UDP-N-acetyl-2-amino-2-deoxy-D-glucuronate + 2 NADH + 2 H+ (R00421, EC 1.1.1.136). Catalysed by UDP-N-acetyl-D-glucosamine dehydrogenase: LCG60_25255.
Step 2: UDP-N-acetyl-2-amino-2-deoxy-D-glucuronate => UDP-N-acetyl-alpha-D-xylosamine. UDP-N-acetyl-2-amino-2-deoxy-D-glucuronate <=> UDP-N-acetyl-alpha-D-xylosamine + CO2 (R13350, EC 4.1.1.128). Catalysed by UDP-N-acetyl-alpha-D-glucosaminuronate decarboxylase: LCG60_25260.

## CDP-Abe biosynthesis, Glc-1P => CDP-Abe (module M01030, partly present)
Step 1: D-Glucose 1-phosphate <=> CDP-glucose. CTP + D-Glucose 1-phosphate <=> Diphosphate + CDP-glucose (R00956, EC 2.7.7.33). Catalysed by glucose-1-phosphate cytidylyltransferase: rfbF (LCG60_06190).
Step 2: CDP-glucose => CDP-4-dehydro-6-deoxy-D-glucose. CDP-glucose <=> CDP-4-dehydro-6-deoxy-D-glucose + H2O (R02426, EC 4.2.1.45). Catalysed by CDP-glucose 4,6-dehydratase: rfbG (LCG60_06185).
Step 3: CDP-4-dehydro-6-deoxy-D-glucose => CDP-4-dehydro-3,6-dideoxy-D-glucose. Reaction R03391 or R03392. No gene is listed for this step.
Step 4: CDP-4-dehydro-3,6-dideoxy-D-glucose => CDP-abequose. Reaction R08711. No gene is listed for this step.

## Further reactions
UDP-glucose => UDP-glucuronate. UDP-glucose + H2O + 2 NAD+ <=> UDP-glucuronate + 2 NADH + 2 H+ (R00286, EC 1.1.1.22). Catalysed by UDPglucose 6-dehydrogenase: LCG60_25955.
dTDP-4-amino-4,6-dideoxy-D-glucose => dTDP-4-acetamido-4,6-dideoxy-D-glucose. Acetyl-CoA + dTDP-4-amino-4,6-dideoxy-D-glucose <=> CoA + dTDP-4-acetamido-4,6-dideoxy-D-glucose (R10174, EC 2.3.1.209). Catalysed by dTDP-4-amino-4,6-dideoxy-D-glucose acyltransferase: LCG60_20050.
UDP-N-acetyl-D-mannosamine => UDP-N-acetyl-D-mannosaminouronate. UDP-N-acetyl-D-mannosamine + 2 NAD+ + H2O <=> UDP-N-acetyl-D-mannosaminouronate + 2 NADH + 2 H+ (R03317, EC 1.1.1.336). Catalysed by UDP-N-acetyl-D-mannosaminuronic acid dehydrogenase: LCG60_24575.
D-Mannose 1-phosphate <=> GDP-mannose. GTP + D-Mannose 1-phosphate <=> Diphosphate + GDP-mannose (R00885, EC 2.7.7.13). Catalysed by mannose-1-phosphate guanylyltransferase / phosphomannomutase: LCG60_02440.
D-Glucose 1-phosphate <=> UDP-glucose. UTP + D-Glucose 1-phosphate <=> Diphosphate + UDP-glucose (R00289, EC 2.7.7.9). Catalysed by UTP--glucose-1-phosphate uridylyltransferase: galU (LCG60_17710).
N-Acetyl-alpha-D-glucosamine 1-phosphate => UDP-N-acetyl-alpha-D-glucosamine. UTP + N-Acetyl-alpha-D-glucosamine 1-phosphate <=> Diphosphate + UDP-N-acetyl-alpha-D-glucosamine (R00416, EC 2.7.7.23). Catalysed by bifunctional UDP-N-acetylglucosamine pyrophosphorylase / glucosamine-1-phosphate N-acetyltransferase: glmU (LCG60_26795).

## Modules complete in this genome
dTDP-L-Rha biosynthesis, Glc-1P => dTDP-L-Rha (M00793)
UDP-XylNAc biosynthesis, UDP-GlcNAc => UDP-XylNAc (M01005)
